# Carbon metabolism - Listeria monocytogenes J1-220 (serotype 4b)
KEGG pathway lmoz01200
Organism: Listeria monocytogenes J1-220 (serotype 4b) (Prokaryotes > Bacteria > Bacilli > Listeria)
Projected from a reference pathway through KEGG orthologs, so not all of it need apply to this organism.
Only part of this genome's gene assignments is listed here.
Class: Pathway map

Carbon metabolism is the most basic aspect of life. This map presents an overall view of central carbon metabolism, where the number of carbons is shown for each compound denoted by a circle, excluding a cofactor (CoA, CoM, THF, or THMPT) that is replaced by an asterisk. The map contains carbon utilization pathways of glycolysis (map00010), pentose phosphate pathway (map00030), and citrate cycle (map00020), and six known carbon fixation pathways (map00710 and map00720) as well as some pathways of methane metabolism (map00680). The six carbon fixation pathways are: (1) reductive pentose phosphate cycle (Calvin cycle) in plants and cyanobacteria that perform oxygenic photosynthesis, (2) reductive citrate cycle in photosynthetic green sulfur bacteria and some chemolithoautotrophs, (3) 3-hydroxypropionate bi-cycle in photosynthetic green nonsulfur bacteria, two variants of 4-hydroxybutyrate pathways in Crenarchaeota called (4) hydroxypropionate-hydroxybutyrate cycle and (5) dicarboxylate-hydroxybutyrate cycle, and (6) reductive acetyl-CoA pathway in methanogenic bacteria.

Pentose phosphate pathway (Pentose phosphate cycle) (module M00004, complete in this genome):
(1) beta-D-Glucose 6-phosphate => D-Glucono-1,5-lactone 6-phosphate. beta-D-Glucose 6-phosphate + NADP+ <=> D-Glucono-1,5-lactone 6-phosphate + NADPH + H+ (R02736, EC 1.1.1.363, 1.1.1.49). Catalysed by glucose-6-phosphate 1-dehydrogenase: LM1816_12112. Alternatively: beta-D-Glucose 6-phosphate + NAD+ <=> D-Glucono-1,5-lactone 6-phosphate + NADH + H+ (R10907, EC 1.1.1.363). Catalysed by glucose-6-phosphate 1-dehydrogenase: LM1816_12112.
(2) D-Glucono-1,5-lactone 6-phosphate => 6-Phospho-D-gluconate. D-Glucono-1,5-lactone 6-phosphate + H2O <=> 6-Phospho-D-gluconate (R02035, EC 3.1.1.31). Catalysed by 6-phosphogluconolactonase: LM1816_00972.
(3) 6-Phospho-D-gluconate => D-Ribulose 5-phosphate. 6-Phospho-D-gluconate + NADP+ <=> D-Ribulose 5-phosphate + CO2 + NADPH + H+ (R01528, EC 1.1.1.44). Catalysed by 6-phosphogluconate dehydrogenase: gndA (LM1816_15587). Alternatively: 6-Phospho-D-gluconate + NAD+ <=> D-Ribulose 5-phosphate + CO2 + NADH + H+ (R10221, EC 1.1.1.343). Catalysed by 6-phosphogluconate dehydrogenase: gndA.
(4) D-Ribulose 5-phosphate <=> D-Xylulose 5-phosphate (R01529, EC 5.1.3.1). Catalysed by ribulose-phosphate 3-epimerase: LM1816_02322, LM1816_10762, rpe (LM1816_10792), LM1816_16885, LM1816_17500.
(5) From the product of step 3: D-Ribulose 5-phosphate <=> D-Ribose 5-phosphate. D-Ribose 5-phosphate <=> D-Ribulose 5-phosphate (R01056, EC 5.3.1.6). Catalysed by ribose 5-phosphate isomerase A: rpiA (LM1816_14357); ribose 5-phosphate isomerase B: rpiB (LM1816_02327), rpiB (LM1816_02397), rpiB (LM1816_05568), rpiB (LM1816_10757).
(6) D-Ribose 5-phosphate + D-Xylulose 5-phosphate <=> Sedoheptulose 7-phosphate + D-Glyceraldehyde 3-phosphate. Sedoheptulose 7-phosphate + D-Glyceraldehyde 3-phosphate <=> D-Ribose 5-phosphate + D-Xylulose 5-phosphate (R01641, EC 2.2.1.1). Catalysed by transketolase: tkt (LM1816_02317), tkt (LM1816_05548), LM1816_12417, LM1816_12422, tkt (LM1816_15182).
(7) Sedoheptulose 7-phosphate + D-Glyceraldehyde 3-phosphate <=> D-Erythrose 4-phosphate + D-Fructose 6-phosphate (R08575, EC 2.2.1.2). Catalysed by transaldolase: fsa (LM1816_02802), fsa (LM1816_05553).
(8) D-Erythrose 4-phosphate + D-Xylulose 5-phosphate <=> D-Fructose 6-phosphate + D-Glyceraldehyde 3-phosphate. D-Fructose 6-phosphate + D-Glyceraldehyde 3-phosphate <=> D-Erythrose 4-phosphate + D-Xylulose 5-phosphate (R01067, EC 2.2.1.1). Catalysed by transketolase: tkt, LM1816_12417, LM1816_12422.
(9) D-Fructose 6-phosphate <=> alpha-D-Glucose 6-phosphate. alpha-D-Glucose 6-phosphate <=> D-Fructose 6-phosphate (R13199, EC 5.3.1.9). Catalysed by glucose-6-phosphate isomerase: LM1816_05663.
(10) alpha-D-Glucose 6-phosphate <=> beta-D-Glucose 6-phosphate (R02739, EC 5.3.1.9). Catalysed by glucose-6-phosphate isomerase: LM1816_05663.

Glycolysis (Embden-Meyerhof pathway), glucose => pyruvate (module M00001, complete in this genome):
(1) alpha-D-Glucose => alpha-D-Glucose 6-phosphate. ATP + alpha-D-Glucose <=> ADP + alpha-D-Glucose 6-phosphate (R01786, EC 2.7.1.2). Catalysed by glucokinase: LM1816_15372.
(2) alpha-D-Glucose 6-phosphate <=> D-Fructose 6-phosphate. Reaction R13199 (LM1816_05663), as in step 9 of module M00004.
(3) D-Fructose 6-phosphate => D-Fructose 1,6-bisphosphate. ATP + D-Fructose 6-phosphate <=> ADP + D-Fructose 1,6-bisphosphate (R00756, EC 2.7.1.11). Catalysed by 6-phosphofructokinase 1: LM1816_12682.
(4) D-Fructose 1,6-bisphosphate <=> Glycerone phosphate + D-Glyceraldehyde 3-phosphate (R01068, EC 4.1.2.13). Catalysed by fructose-bisphosphate aldolase, class II: LM1816_05643, LM1816_07778, LM1816_19330.
(5) Glycerone phosphate <=> D-Glyceraldehyde 3-phosphate. D-Glyceraldehyde 3-phosphate <=> Glycerone phosphate (R01015, EC 5.3.1.1). Catalysed by triosephosphate isomerase (TIM): LM1816_05573, LM1816_14100.
(6) D-Glyceraldehyde 3-phosphate <=> 3-Phospho-D-glyceroyl phosphate. D-Glyceraldehyde 3-phosphate + Orthophosphate + NAD+ <=> 3-Phospho-D-glyceroyl phosphate + NADH + H+ (R01061, EC 1.2.1.12). Catalysed by glyceraldehyde 3-phosphate dehydrogenase (phosphorylating): gap (LM1816_14110).
(7) 3-Phospho-D-glyceroyl phosphate <=> 3-Phospho-D-glycerate. ATP + 3-Phospho-D-glycerate <=> ADP + 3-Phospho-D-glyceroyl phosphate (R01512, EC 2.7.2.3). Catalysed by phosphoglycerate kinase: pgk (LM1816_14105).
(8) 3-Phospho-D-glycerate <=> 2-Phospho-D-glycerate. 2-Phospho-D-glycerate <=> 3-Phospho-D-glycerate (R01518, EC 5.4.2.11, 5.4.2.12). Catalysed by 2,3-bisphosphoglycerate-dependent phosphoglycerate mutase: gpmA (LM1816_10217); 2,3-bisphosphoglycerate-independent phosphoglycerate mutase: LM1816_14095.
(9) 2-Phospho-D-glycerate <=> Phosphoenolpyruvate. 2-Phospho-D-glycerate <=> Phosphoenolpyruvate + H2O (R00658, EC 4.2.1.11). Catalysed by enolase 1/2/3: LM1816_14090.
(10) Phosphoenolpyruvate => Pyruvate. ATP + Pyruvate <=> ADP + Phosphoenolpyruvate (R00200, EC 2.7.1.40). Catalysed by pyruvate kinase: pyk (LM1816_12677).

Glycine cleavage system (module M00621, complete in this genome):
(1) Glycine + Lipoylprotein <=> [Protein]-S8-aminomethyldihydrolipoyllysine + CO2 (R03425, EC 1.4.4.2). Catalysed by glycine cleavage system P protein (glycine dehydrogenase) subunit 1: LM1816_15437; glycine cleavage system P protein (glycine dehydrogenase) subunit 2: LM1816_15442.
(2) [Protein]-S8-aminomethyldihydrolipoyllysine + Tetrahydrofolate <=> Dihydrolipoylprotein + 5,10-Methylenetetrahydrofolate + Ammonia (R04125, EC 2.1.2.10). Catalysed by glycine cleavage system T protein (aminomethyltransferase): gcvT (LM1816_17775).
(3) Dihydrolipoylprotein => Lipoylprotein. Dihydrolipoylprotein + NAD+ <=> Lipoylprotein + NADH + H+ (R03815, EC 1.8.1.4). Catalysed by dihydrolipoyl dehydrogenase: lpdA (LM1816_12542), lpdA (LM1816_15547).
(4) From the substrate of step 2: Glycine + Tetrahydrofolate => Ammonia + 5,10-Methylenetetrahydrofolate. Glycine + Tetrahydrofolate + NAD+ <=> 5,10-Methylenetetrahydrofolate + Ammonia + CO2 + NADH + H+ (R01221, EC 1.4.1.27). Catalysed by glycine cleavage system P protein (glycine dehydrogenase) subunit 1: LM1816_15437; glycine cleavage system P protein (glycine dehydrogenase) subunit 2: LM1816_15442; dihydrolipoyl dehydrogenase: lpdA; glycine cleavage system T protein (aminomethyltransferase): gcvT; glycine cleavage system H protein: gcvH (LM1816_13930).

Citrate cycle, first carbon oxidation, oxaloacetate => 2-oxoglutarate (module M00010, complete in this genome):
(1) Oxaloacetate + Acetyl-CoA <=> Citrate. Citrate + CoA <=> Acetyl-CoA + H2O + Oxaloacetate (R00351, EC 2.3.3.1, 2.3.3.5). Catalysed by citrate synthase: citZ (LM1816_12662).
(2) Citrate => Isocitrate. Citrate <=> cis-Aconitate + H2O (R01325, EC 4.2.1.3). Catalysed by aconitate hydratase: acnA (LM1816_09577). Then: Isocitrate <=> cis-Aconitate + H2O (R01900, EC 4.2.1.3). Catalysed by aconitate hydratase: acnA. Alternatively: Citrate <=> Isocitrate (R01324, EC 4.2.1.3). Catalysed by aconitate hydratase: acnA.
(3) Isocitrate => 2-Oxoglutarate. Isocitrate + NADP+ <=> Oxalosuccinate + NADPH + H+ (R01899, EC 1.1.1.42). Catalysed by isocitrate dehydrogenase: LM1816_12657. Then: Oxalosuccinate <=> 2-Oxoglutarate + CO2 (R00268, EC 1.1.1.42). Catalysed by isocitrate dehydrogenase: LM1816_12657. Alternatively: Isocitrate + NADP+ <=> 2-Oxoglutarate + CO2 + NADPH + H+ (R00267, EC 1.1.1.42). Catalysed by isocitrate dehydrogenase: LM1816_12657.

Pyruvate oxidation, pyruvate => acetyl-CoA (module M00307, complete in this genome):
(1) Pyruvate + Thiamin diphosphate => 2-(alpha-Hydroxyethyl)thiamine diphosphate. Pyruvate + Thiamin diphosphate <=> 2-(alpha-Hydroxyethyl)thiamine diphosphate + CO2 (R00014, EC 1.2.4.1). Catalysed by pyruvate dehydrogenase E1 component subunit alpha: pdhA (LM1816_12527); pyruvate dehydrogenase E1 component subunit beta: LM1816_12532.
(2) 2-(alpha-Hydroxyethyl)thiamine diphosphate + Enzyme N6-(lipoyl)lysine <=> [Dihydrolipoyllysine-residue acetyltransferase] S-acetyldihydrolipoyllysine + Thiamin diphosphate (R03270, EC 1.2.4.1). Catalysed by pyruvate dehydrogenase E1 component subunit alpha: pdhA; pyruvate dehydrogenase E1 component subunit beta: LM1816_12532.
(3) [Dihydrolipoyllysine-residue acetyltransferase] S-acetyldihydrolipoyllysine => Acetyl-CoA + Enzyme N6-(dihydrolipoyl)lysine. Acetyl-CoA + Enzyme N6-(dihydrolipoyl)lysine <=> CoA + [Dihydrolipoyllysine-residue acetyltransferase] S-acetyldihydrolipoyllysine (R02569, EC 2.3.1.12). Catalysed by pyruvate dehydrogenase E2 component (dihydrolipoyllysine-residue acetyltransferase): LM1816_12537.
  Alternative to steps 1-3: Pyruvate => Acetyl-CoA. Pyruvate + CoA + NAD+ <=> Acetyl-CoA + CO2 + NADH + H+ (R00209, EC 1.2.1.104). Catalysed by pyruvate dehydrogenase E1 component subunit alpha: pdhA; pyruvate dehydrogenase E1 component subunit beta: LM1816_12532; dihydrolipoyl dehydrogenase: lpdA; pyruvate dehydrogenase E2 component (dihydrolipoyllysine-residue acetyltransferase): LM1816_12537. Alternatively: 2 Reduced ferredoxin + Acetyl-CoA + CO2 + 2 H+ <=> 2 Oxidized ferredoxin + Pyruvate + CoA (R01196, EC 1.2.7.1). Catalysed by pyruvate-ferredoxin/flavodoxin oxidoreductase: nifJ (LM1816_16325). Alternatively: Pyruvate + CoA + Oxidized flavodoxin <=> Acetyl-CoA + CO2 + Reduced flavodoxin (R10866, EC 1.2.8.1). Catalysed by pyruvate-ferredoxin/flavodoxin oxidoreductase: nifJ.
(4) Enzyme N6-(dihydrolipoyl)lysine => Enzyme N6-(lipoyl)lysine. Enzyme N6-(dihydrolipoyl)lysine + NAD+ <=> Enzyme N6-(lipoyl)lysine + NADH + H+ (R07618, EC 1.8.1.4). Catalysed by dihydrolipoyl dehydrogenase: lpdA.

Cysteine biosynthesis, serine => cysteine (module M00021, complete in this genome):
(1) L-Serine => O-Acetyl-L-serine. L-Serine + Acetyl-CoA <=> O-Acetyl-L-serine + CoA (R00586, EC 2.3.1.30). Catalysed by serine O-acetyltransferase: cysE (LM1816_08870).
(2) O-Acetyl-L-serine + Hydrogen sulfide => L-Cysteine. O-Acetyl-L-serine + Hydrogen sulfide <=> L-Cysteine + Acetate (R00897, EC 2.5.1.47). Catalysed by cysteine synthase: cysK (LM1816_04893).

Phosphate acetyltransferase-acetate kinase pathway, acetyl-CoA => acetate (module M00579, complete in this genome):
(1) Acetyl-CoA <=> Acetyl phosphate. Acetyl-CoA + Orthophosphate <=> CoA + Acetyl phosphate (R00230, EC 2.3.1.8). Catalysed by phosphate acetyltransferase: pta (LM1816_07583).
(2) Acetyl phosphate <=> Acetate. ATP + Acetate <=> ADP + Acetyl phosphate (R00315, EC 2.7.2.1). Catalysed by acetate kinase: LM1816_08268, LM1816_12732.

Serine biosynthesis, glycerate-3P => serine (module M00020, partly present):
(1) 3-Phospho-D-glycerate => 3-Phosphonooxypyruvate. 3-Phospho-D-glycerate + NAD+ <=> 3-Phosphonooxypyruvate + NADH + H+ (R01513, EC 1.1.1.95). Catalysed by D-3-phosphoglycerate dehydrogenase / 2-oxoglutarate reductase: LM1816_03257.
(2) 3-Phosphonooxypyruvate => O-Phospho-L-serine. O-Phospho-L-serine + 2-Oxoglutarate <=> 3-Phosphonooxypyruvate + L-Glutamate (R04173, EC 2.6.1.52). Catalysed by phosphoserine aminotransferase: serC (LM1816_03262).
(3) O-Phospho-L-serine => L-Serine. Reaction R00582.

Further reactions:
  Acetyl-CoA => Malonyl-CoA. ATP + Acetyl-CoA + HCO3- <=> ADP + Orthophosphate + Malonyl-CoA (R00742, EC 6.4.1.2). Catalysed by acetyl-CoA carboxylase, biotin carboxylase subunit: accC (LM1816_15472); acetyl-CoA carboxylase carboxyl transferase subunit alpha: accA (LM1816_12687); acetyl-CoA carboxylase carboxyl transferase subunit beta: LM1816_12692; acetyl-CoA carboxylase biotin carboxyl carrier protein: accB (LM1816_17770).
  Fumarate <=> (S)-Malate. (S)-Malate <=> Fumarate + H2O (R01082, EC 4.2.1.2). Catalysed by fumarate hydratase, class II: fumC (LM1816_10332).
  Acetoacetyl-CoA <=> Acetyl-CoA. 2 Acetyl-CoA <=> CoA + Acetoacetyl-CoA (R00238, EC 2.3.1.9). Catalysed by acetyl-CoA C-acetyltransferase: LM1816_05925.
  D-Erythrose 4-phosphate + Glycerone phosphate => Sedoheptulose 1,7-bisphosphate. Sedoheptulose 1,7-bisphosphate <=> Glycerone phosphate + D-Erythrose 4-phosphate (R01829, EC 4.1.2.13). Catalysed by fructose-bisphosphate aldolase, class II: LM1816_05643, LM1816_07778, LM1816_19330.
  Pyruvate => Phosphoenolpyruvate. ATP + Pyruvate + Orthophosphate <=> AMP + Phosphoenolpyruvate + Diphosphate (R00206, EC 2.7.9.1). Catalysed by pyruvate, orthophosphate dikinase: ppdK (LM1816_11527).
  Pyruvate => Oxaloacetate. ATP + Pyruvate + HCO3- <=> ADP + Orthophosphate + Oxaloacetate (R00344, EC 6.4.1.1). Catalysed by pyruvate carboxylase: LM1816_12617.
  Hydrogen peroxide => Oxygen. 2 Hydrogen peroxide <=> Oxygen + 2 H2O (R00009, EC 1.11.1.6). Catalysed by catalase: LM1816_03057.
  Glycine => L-Serine. 5,10-Methylenetetrahydrofolate + Glycine + H2O <=> Tetrahydrofolate + L-Serine (R00945, EC 2.1.2.1). Catalysed by glycine hydroxymethyltransferase: LM1816_19700.
  (S)-Malate <=> Pyruvate. (S)-Malate + NAD+ <=> Pyruvate + CO2 + NADH + H+ (R00214, EC 1.1.1.38). Catalysed by malate dehydrogenase (oxaloacetate-decarboxylating): maeA (LM1816_11802).
  Acetate => Acetyl-CoA. ATP + Acetate + CoA <=> AMP + Diphosphate + Acetyl-CoA (R00235, EC 6.2.1.1). Catalysed by acetyl-CoA synthetase: LM1816_16835.
  Formate + Tetrahydrofolate => 10-Formyltetrahydrofolate. Tetrahydrofolate + Formate + ATP <=> ADP + Orthophosphate + 10-Formyltetrahydrofolate (R00943, EC 6.3.4.3). Catalysed by formate--tetrahydrofolate ligase: LM1816_11587.
  10-Formyltetrahydrofolate => 5,10-Methenyltetrahydrofolate. 5,10-Methenyltetrahydrofolate + H2O <=> 10-Formyltetrahydrofolate + H+ (R01655, EC 3.5.4.9). Catalysed by methylenetetrahydrofolate dehydrogenase (NADP+) / methenyltetrahydrofolate cyclohydrolase: folD (LM1816_15487).
  5,10-Methenyltetrahydrofolate => 5,10-Methylenetetrahydrofolate. 5,10-Methylenetetrahydrofolate + NADP+ <=> 5,10-Methenyltetrahydrofolate + NADPH (R01220, EC 1.5.1.5). Catalysed by methylenetetrahydrofolate dehydrogenase (NADP+) / methenyltetrahydrofolate cyclohydrolase: folD.
  3-Oxopropanoate => Acetyl-CoA. 3-Oxopropanoate + CoA + NAD+ <=> Acetyl-CoA + CO2 + NADH + H+ (R00705, EC 1.2.1.18, 1.2.1.27). Catalysed by malonate-semialdehyde dehydrogenase (acetylating) / methylmalonate-semialdehyde dehydrogenase: mmsA (LM1816_18250).
  3-Oxopropanoate => Acetyl-CoA. 3-Oxopropanoate + CoA + NADP+ <=> Acetyl-CoA + CO2 + NADPH + H+ (R00706, EC 1.2.1.18). Catalysed by malonate-semialdehyde dehydrogenase (acetylating) / methylmalonate-semialdehyde dehydrogenase: mmsA.
  D-Ribose 5-phosphate <=> 5-Phospho-alpha-D-ribose 1-diphosphate. ATP + D-Ribose 5-phosphate <=> AMP + 5-Phospho-alpha-D-ribose 1-diphosphate (R01049, EC 2.7.6.1). Catalysed by ribose-phosphate pyrophosphokinase: LM1816_04632, prs (LM1816_10812).
  (Z)-But-2-ene-1,2,3-tricarboxylate <=> (2S,3R)-3-Hydroxybutane-1,2,3-tricarboxylate. (2S,3R)-3-Hydroxybutane-1,2,3-tricarboxylate <=> (Z)-But-2-ene-1,2,3-tricarboxylate + H2O (R04425, EC 4.2.1.99). Catalysed by aconitate hydratase A / 2-methylisocitrate dehydratase: acnA.
  2-Oxoglutarate => Succinyl-CoA. 2-Oxoglutarate + CoA + NAD+ <=> Succinyl-CoA + CO2 + NADH + H+ (R08549, EC 1.2.1.105). Catalysed by dihydrolipoyl dehydrogenase: lpdA.
  alpha-D-Glucose 6-phosphate <=> beta-D-Fructose 6-phosphate (R02740, EC 5.3.1.9). Catalysed by glucose-6-phosphate isomerase: LM1816_05663.
  L-Serine => Ammonia + Pyruvate. L-Serine <=> Pyruvate + Ammonia (R00220, EC 4.3.1.17, 4.3.1.19). Catalysed by L-serine dehydratase: sdaAB (LM1816_11237), sdaAA (LM1816_17505); threonine dehydratase: ilvA (LM1816_12182).
  Ammonia => Carbamoyl phosphate. ATP + Ammonia + HCO3- <=> ADP + Carbamoyl phosphate + H2O (R00150, EC 2.7.2.2). Catalysed by carbamate kinase: arcC (LM1816_03712).
  Formate => CO2. Formate + NAD+ <=> H+ + CO2 + NADH (R00519, EC 1.17.1.9). Catalysed by formate dehydrogenase major subunit: LM1816_16930.
  D-Gluconic acid => 6-Phospho-D-gluconate. ATP + D-Gluconic acid <=> ADP + 6-Phospho-D-gluconate (R01737, EC 2.7.1.12). Catalysed by gluconokinase: LM1816_02627.

Modules complete in this genome:
  Cysteine biosynthesis, serine => cysteine (M00021)
  Citrate cycle, first carbon oxidation, oxaloacetate => 2-oxoglutarate (M00010)
  Glycolysis, core module involving three-carbon compounds (M00002)
  Pentose phosphate pathway (Pentose phosphate cycle) (M00004)
  PRPP biosynthesis, ribose-5P => PRPP (M00005)
  Pentose phosphate pathway, oxidative phase, glucose-6P => ribulose-5P (M00006)
  Glycolysis (Embden-Meyerhof pathway), glucose => pyruvate (M00001)
  Pentose phosphate pathway, non-oxidative phase, fructose-6P => ribose-5P (M00007)
  Glycine cleavage system (M00621)
  Phosphate acetyltransferase-acetate kinase pathway, acetyl-CoA => acetate (M00579)
  Pyruvate oxidation, pyruvate => acetyl-CoA (M00307)
